584657.9 (emmamglass/ProbioticsAndWomensHealth): Limonene and pinene degradation
Organism: Intrasporangium chromatireducens Q5-1
8 reactions and 21 genes.
The model file names no subsystems; reactions are grouped by the subsystem or pathway that their identifiers have in BiGG, VMH, KEGG or MetaCyc, so a group may be only a fragment of its pathway.
Gene identifiers with a prefix, such as ncy:NOCYR_3944, appear to be sequence matches in KEGG and can belong to other species.

1. limonene,NADPH:oxygen oxidoreductase (rxn16230_c), EC 1.14.13.107
   (+)-Limonene + NADPH + O2 + H+ → Limonene oxide + H2O + NADP  (cytosol)
   Genes: ncy:NOCYR_3944 or nod:FOH10_22590 or paut:Pdca_35290 or gta:BCM27_22070 or mft:XA26_26540

2. (S)-limonene,NADH:oxygen oxidoreductase (rxn16222_c), EC 1.14.13.107
   Limonene + NADH + O2 + H+ → (4S)-Limonene-1,2-epoxide + H2O + NAD  (cytosol)
   Genes: ncy:NOCYR_3944 or nod:FOH10_22590 or paut:Pdca_35290 or gta:BCM27_22070 or mft:XA26_26540

3. Limonene 1,2-Monooxygenase (rxn04264_c), EC 1.14.13.107
   NADH + O2 + H+ + (+)-Limonene → H2O + NAD + Limonene oxide  (cytosol)
   Genes: ncy:NOCYR_3944 or nod:FOH10_22590 or paut:Pdca_35290 or gta:BCM27_22070 or mft:XA26_26540

4. (S)-limonene,NADPH:oxygen oxidoreductase (rxn16226_c), EC 1.14.13.107
   NADPH + O2 + H+ + Limonene → H2O + NADP + (4S)-Limonene-1,2-epoxide  (cytosol)
   Genes: ncy:NOCYR_3944 or nod:FOH10_22590 or paut:Pdca_35290 or gta:BCM27_22070 or mft:XA26_26540

5. cis-2-Methyl-5-isopropylhexa-2,5-dienoyl-CoA hydro-lyase (rxn04274_c), EC 4.2.1.17
   cis-2-Methyl-5-isopropylhexa-2,5-dienoyl-CoA + H2O ⇌ 3-Hydroxy-2,6-dimethyl-5-methylene-heptanoyl-CoA  (cytosol)
   Genes: myv:G155_24180 or toy:FO059_16070 or ica:Intca_0259 or fal:FRAAL4766 or nca:Noca_0802 or roa:Pd630_LPD06098 or arw:MB46_11900

6. trans-2-Methyl-5-isopropylhexa-2,5-dienoyl-CoA hydro-lyase (rxn04275_c), EC 4.2.1.17
   trans-2-Methyl-5-isopropylhexa-2,5-dienoyl-CoA + H2O ⇌ 3-Hydroxy-2,6-dimethyl-5-methylene-heptanoyl-CoA  (cytosol)
   Genes: myv:G155_24180 or toy:FO059_16070 or ica:Intca_0259 or fal:FRAAL4766 or nca:Noca_0802 or roa:Pd630_LPD06098 or arw:MB46_11900

7. 4-isopropenyl-7-methyloxepan-2-one lactonohydrolase (rxn14136_c), EC 3.1.1.83
   (4S,7R)-4-Isopropenyl-7-methyl-2-oxo-oxepanone + H2O → (3S)-6-Hydroxy-3-isopropenyl-heptanoate + H+  (cytosol)
   Genes: lmoi:VV02_16325 or lmoi:VV02_08280

8. Aldehyde:NAD+ oxidoreductase (rxn04234_c), EC 1.2.1.3
   Perillaldehyde + H2O + NAD ⇌ Perillic acid + NADH + 2 H+  (cytosol)
   Genes: nml:Namu_1348 or rop:ROP_pROB02-01220 or ica:Intca_1221 or mauu:NCTC10437_04807 or ica:Intca_2146 or gob:Gobs_1939 or msa:Mycsm_04699